Purine metabolism in Lachnospiraceae bacterium 10-1
Subsystem of 1235800.0 (lanl/friendlyNets), a genome-scale metabolic model of Lachnospiraceae bacterium 10-1. It holds 53 reactions and 36 genes.
The model file names no subsystems; reactions are grouped by the subsystem or pathway that their identifiers have in BiGG, VMH, KEGG or MetaCyc, so a group may be only a fragment of its pathway.

- XTP + H2O -> XMP + PPi + 2 H+ in the cytosol. XTP pyrophosphohydrolase (EC 3.6.1.-, 3.6.1.19, 3.6.1.66), encoded by EOS76870.1.
- H2O + ATP + L-Glutamine + XMP -> PPi + AMP + L-Glutamate + 3 H+ + GMP in the cytosol. Xanthosine-5'-phosphate:L-glutamine amido-ligase (AMP-forming) (EC 6.3.5.2), encoded by EOS75412.1 or EOS75412.1.
- GMP + H2O -> Guanosine + Phosphate in the cytosol. Guanosine 5'-monophosphate phosphohydrolase (EC 3.1.3.5), encoded by EOS77383.1 or EOS78247.1.
- Phosphate + Guanosine <-> Guanine + Ribose 1-phosphate in the cytosol. guanosine:phosphate alpha-D-ribosyltransferase (EC 2.4.2.1, 2.4.2.15), encoded by EOS75176.1.
- PRPP + Guanine -> PPi + H+ + GMP in the cytosol. GMP:diphosphate 5-phospho-alpha-D-ribosyltransferase (EC 2.4.2.22, 2.4.2.7, 2.4.2.8), encoded by EOS73618.1.
- ATP + H+ + GMP <-> ADP + GDP in the cytosol. ATP:GMP phosphotransferase (EC 2.7.4.8), encoded by EOS74179.1 or EOS78176.1.
- Phosphate + Deoxyguanosine <-> Guanine + deoxyribose-1-phosphate in the cytosol. Deoxyguanosine:orthophosphate ribosyltransferase (EC 2.4.2.1, 2.4.2.4), encoded by EOS75176.1.
- Deoxyadenosine + Phosphate <-> Adenine + deoxyribose-1-phosphate in the cytosol. Deoxyadenosine:orthophosphate ribosyltransferase (EC 2.4.2.1), encoded by EOS75176.1.
- Phosphate + Adenosine <-> Adenine + Ribose 1-phosphate in the cytosol. Adenosine:phosphate alpha-D-ribosyltransferase (EC 2.4.2.1), encoded by EOS75176.1.
- ribose-5-phosphate + Adenine -> H2O + AMP in the cytosol. AMP phosphoribohydrolase (EC 3.2.2.4), no gene assigned.
- Phosphate + Inosine <-> Ribose 1-phosphate + HYXN in the cytosol. inosine:phosphate alpha-D-ribosyltransferase (EC 2.4.2.1, 2.4.2.15), encoded by EOS75176.1.
- PRPP + HYXN -> IMP + PPi + H+ in the cytosol. IMP:diphosphate phospho-D-ribosyltransferase (EC 2.4.2.8), encoded by EOS73618.1.
- GTP + L-Aspartate + IMP -> Phosphate + GDP + 2 H+ + Adenylosuccinate in the cytosol. IMP:L-aspartate ligase (GDP-forming) (EC 6.3.4.4), encoded by EOS76439.1.
- Adenylosuccinate <-> AMP + Fumarate in the cytosol. N6-(1,2-dicarboxyethyl)AMP AMP-lyase (fumarate-forming) (EC 4.3.2.2), encoded by EOS76315.1 or EOS76315.1.
- SAICAR <-> H+ + Fumarate + AICAR in the cytosol. 1-(5'-Phosphoribosyl)-5-amino-4-(N-succinocarboxamide)-imidazole AMP-lyase (EC 4.3.2.2), encoded by EOS76315.1.
- 10-Formyltetrahydrofolate + AICAR <-> Tetrahydrofolate + FAICAR in the cytosol. 10-Formyltetrahydrofolate:5'-phosphoribosyl-5-amino-4-imidazolecarboxamide formyltransferase (EC 2.1.2.3), encoded by EOS73594.1.
- 10-Formyltetrahydrofolate + GAR <-> H+ + Tetrahydrofolate + N-Formyl-GAR in the cytosol. 10-Formyltetrahydrofolate:5'-phosphoribosylglycinamide formyltransferase (EC 2.1.2.2), encoded by EOS76241.1.
- H2O + ATP + L-Glutamine + N-Formyl-GAR -> ADP + Phosphate + L-Glutamate + H+ + 5'-Phosphoribosylformylglycinamidine in the cytosol. 5'-Phosphoribosylformylglycinamide:L-glutamine amido-ligase (ADP-forming) (EC 6.3.5.3), encoded by EOS76226.1 and EOS76226.1.
- 5'-Phosphoribosylformylglycinamidine + ATP -> AIR + ADP + Phosphate + H+ in the cytosol. 2-(Formamido)-N1-(5-phosphoribosyl)acetamidine cyclo-ligase (ADP-forming) (EC 6.3.3.1), encoded by EOS76242.1.
- H2O + IMP <-> FAICAR in the cytosol. IMP 1,2-hydrolase (decyclizing) (EC 2.1.2.3, 3.5.4.10), encoded by EOS73595.1.
- H2O + IMP -> Phosphate + Inosine in the cytosol. Inosine 5'-monophosphate phosphohydrolase (EC 3.1.3.5, 3.1.3.99), encoded by EOS77383.1 or EOS78247.1.
- H2O + NAD + IMP <-> NADH + H+ + XMP in the cytosol. IMP:NAD+ oxidoreductase (EC 1.1.1.205), encoded by EOS76487.1.
- H2O + XMP -> Xanthosine + Phosphate in the cytosol. Xanthosine 5'-phosphate phosphohydrolase (EC 3.1.3.5), encoded by EOS77383.1 or EOS78247.1.
- Phosphate + Xanthosine <-> XAN + Ribose 1-phosphate in the cytosol. Xanthosine:orthophosphate ribosyltransferase (EC 2.4.2.-, 2.4.2.1), encoded by EOS75176.1.
- XAN + PRPP -> PPi + H+ + XMP in the cytosol. XMP:pyrophosphate phosphoribosyltransferase (EC 2.4.2.22, 2.4.2.8), encoded by EOS77648.1.
- Deoxyinosine + Phosphate <-> HYXN + deoxyribose-1-phosphate in the cytosol. Deoxyinosine:orthophosphate ribosyltransferase (EC 2.4.2.1, 2.4.2.4), encoded by EOS75176.1.
- Guanosine 3',5'-bis(diphosphate) + H2O -> GDP + PPi in the cytosol. guanosine-3',5'-bis(diphosphate) 3'-diphosphohydrolase (EC 3.1.7.2), encoded by EOS74779.1.
- ITP + H2O -> PPi + 2 H+ + IMP in the cytosol. Inosine 5'-triphosphate pyrophosphohydrolase (EC 3.6.1.-, 3.6.1.19, 3.6.1.8), encoded by EOS76870.1.
- ATP + AMP + H+ <-> 2 ADP in the cytosol. ATP:AMP phosphotransferase (EC 2.7.4.3), encoded by EOS76765.1.
- dGMP + H2O -> Deoxyguanosine + Phosphate in the cytosol. 2'-Deoxyguanosine 5'-monophosphate phosphohydrolase (EC 3.1.3.5), encoded by EOS78247.1 or EOS77383.1.
- GTP + trdrd -> H2O + dGTP + trdox in the cytosol. 2'-Deoxyguanosine 5'-triphosphate:oxydized-thioredoxin 2'-oxidoreductase (EC 1.17.4.2), encoded by EOS75185.1 or EOS75735.1 or EOS76259.1.
- dGTP + Pyruvate <-> dGDP + Phosphoenolpyruvate + H+ in the cytosol. dGTP:pyruvate 2-O-phosphotransferase (EC 2.7.1.40), encoded by EOS74180.1.
- Pyruvate + dATP <-> Phosphoenolpyruvate + H+ + dADP in the cytosol. dATP:pyruvate 2-O-phosphotransferase (EC 2.7.1.40), encoded by EOS74180.1.
- dAMP + ATP + H+ <-> ADP + dADP in the cytosol. ATP:dAMP phosphotransferase (EC 2.7.4.11, 2.7.4.3), encoded by EOS76765.1.
- ATP + H+ + dGMP <-> ADP + dGDP in the cytosol. ATP:(d)GMP phosphotransferase (EC 2.7.4.12, 2.7.4.8), encoded by EOS78176.1.
- H2O + L-Glutamine + PRPP -> 5-Phosphoribosylamine + PPi + L-Glutamate + H+ in the cytosol. 5-phosphoribosylamine:diphosphate phospho-alpha-D-ribosyltransferase (glutamate-amidating) (EC 2.4.2.14), encoded by EOS76316.1 or EOS76314.1.
- ATP + Glycine + 5-Phosphoribosylamine -> ADP + Phosphate + H+ + GAR in the cytosol. 5-Phospho-D-ribosylamine:glycine ligase (ADP-forming) (EC 6.3.4.13), encoded by EOS76240.1.
- H2O + AMP -> Adenosine + Phosphate in the cytosol. Adenosine 5'-monophosphate phosphohydrolase (EC 3.1.3.5), encoded by EOS77383.1.
- 5-phosphoribosyl-5-carboxyaminoimidazole <-> 5'-Phosphoribosyl-4-carboxy-5-aminoimidazole in the cytosol. 5-carboxyamino-1-(5-phospho-D-ribosyl)imidazole carboxymutase (EC 5.4.99.18), encoded by EOS76243.1.
- 5'-Phosphoribosyl-4-carboxy-5-aminoimidazole + ATP + L-Aspartate -> SAICAR + ADP + Phosphate + H+ in the cytosol. 1-(5-Phosphoribosyl)-5-amino-4-carboxyimidazole:L-aspartate ligase (ADP-forming) (EC 6.3.2.6), encoded by EOS76317.1.
- ADPribose + H2O -> AMP + 2 H+ + ribose-5-phosphate in the cytosol. ADPribose ribophosphohydrolase (EC 3.6.1.-, 3.6.1.13, 3.6.1.21), encoded by EOS78166.1.
- Pyruvate + GTP -> GDP + Phosphoenolpyruvate + H+ in the cytosol. GTP:pyruvate 2-O-phosphotransferase (EC 2.7.1.40), encoded by EOS74180.1.
- ATP + GTP -> Guanosine 5'-triphosphate,3'-diphosphate + AMP + 2 H+ in the cytosol. ATP:GTP 3'-diphosphotransferase (EC 2.7.6.5), encoded by EOS75640.1 or EOS76558.1 or EOS74779.1.
- ATP -> cAMP + PPi + H+ in the cytosol. ATP diphosphate-lyase (cyclizing; 3',5'-cyclic-AMP-forming) (EC 4.6.1.1), encoded by EOS74311.1.
- H2O + GTP -> Phosphate + GDP + H+ in the cytosol. GTP phosphohydrolase (vesicle-releasing) (EC 3.6.1.15, 3.6.1.5, 3.6.5.1), encoded by EOS75763.1 or EOS74751.1.
- GDP + trdrd -> H2O + dGDP + trdox in the cytosol. 2'-Deoxyguanosine 5'-diphosphate:oxidized-thioredoxin 2'-oxidoreductase (EC 1.17.4.1), encoded by EOS72602.1.
- ATP + CO2 + NH3 <-> ADP + 2 H+ + Carbamoylphosphate in the cytosol. ATP:carbamate phosphotransferase (EC 2.7.2.2), encoded by EOS73859.1.
- dITP + H2O -> dIMP + PPi + 2 H+ in the cytosol. 2'-Deoxyinosine-5'-triphosphate pyrophosphohydrolase (EC 3.6.1.-, 3.6.1.19), encoded by EOS76870.1.
- ATP + trdrd -> H2O + dATP + trdox in the cytosol. 2'-Deoxyadenosine 5'-triphosphate:oxydized-thioredoxin 2'-oxidoreductase (EC 1.17.4.2), encoded by EOS75185.1 or EOS75735.1 or EOS76259.1.
- 5-Hydroxy-2-oxo-4-ureido-2,5-dihydro-1H-imidazole-5-carboxylate -> (R)-Allantoin + CO2 in the cytosol. rxn04457, no gene assigned.
- ATP + GDP -> ADP + GTP in the cytosol. ATP:GDP phosphotransferase (EC 2.7.4.6), no gene assigned.
- H2O + dAMP -> Phosphate + Deoxyadenosine in the cytosol. 2'-Deoxyadenosine 5'-monophosphate phosphohydrolase (EC 3.1.3.5), encoded by EOS77383.1 or EOS78247.1.
- ATP + Deoxyadenosine -> ADP + H+ + dAMP in the cytosol. ATP:deoxyadenosine 5'-phosphotransferase (EC 2.7.1.76), no gene assigned.

Genes: EOS73618.1, EOS75176.1, EOS76315.1, EOS76870.1, EOS74779.1, EOS76765.1, EOS77383.1, EOS78247.1, EOS74180.1, EOS75412.1, EOS75185.1, EOS75735.1, EOS76259.1, EOS76316.1, EOS76314.1, EOS76439.1, EOS78176.1, EOS76317.1, EOS77648.1, EOS73595.1, EOS76243.1, EOS78166.1, EOS76240.1, EOS75640.1, EOS76558.1, EOS74311.1, EOS76242.1, EOS73594.1, EOS76487.1, EOS75763.1, EOS74751.1, EOS76226.1, EOS72602.1, EOS73859.1, EOS76241.1, EOS74179.1